Biosynthesis of nucleotide sugars - Pseudomonas marincola
KEGG pathway pmao01250
Organism: Pseudomonas marincola (Prokaryotes > Bacteria > other Gammaproteobacteria > Pseudomonas)
Genes are placed on KEGG's reference pathway by orthology. The organism may not use every step.
Only part of this genome's gene assignments is listed here.
Class: Pathway map

[UDP-MurNAc biosynthesis, Fru-6P => UDP-MurNAc (module M00995, complete in this genome)]
(1) D-Fructose 6-phosphate => D-Glucosamine 6-phosphate. L-Glutamine + D-Fructose 6-phosphate <=> L-Glutamate + D-Glucosamine 6-phosphate (R00768, EC 2.6.1.16). Catalysed by glutamine---fructose-6-phosphate transaminase (isomerizing): glmS (PMYSY11_4484).
(2) D-Glucosamine 6-phosphate => alpha-D-Glucosamine 1-phosphate. alpha-D-Glucosamine 1-phosphate <=> D-Glucosamine 6-phosphate (R02060, EC 5.4.2.10). Catalysed by phosphoglucosamine mutase: glmM (PMYSY11_3675).
(3) alpha-D-Glucosamine 1-phosphate => N-Acetyl-alpha-D-glucosamine 1-phosphate. Acetyl-CoA + alpha-D-Glucosamine 1-phosphate <=> CoA + N-Acetyl-alpha-D-glucosamine 1-phosphate (R05332, EC 2.3.1.157). Catalysed by bifunctional UDP-N-acetylglucosamine pyrophosphorylase / glucosamine-1-phosphate N-acetyltransferase: glmU (PMYSY11_4486).
(4) N-Acetyl-alpha-D-glucosamine 1-phosphate => UDP-N-acetyl-alpha-D-glucosamine. UTP + N-Acetyl-alpha-D-glucosamine 1-phosphate <=> Diphosphate + UDP-N-acetyl-alpha-D-glucosamine (R00416, EC 2.7.7.23). Catalysed by bifunctional UDP-N-acetylglucosamine pyrophosphorylase / glucosamine-1-phosphate N-acetyltransferase: glmU.
(5) UDP-N-acetyl-alpha-D-glucosamine => UDP-N-acetyl-3-(1-carboxyvinyl)-D-glucosamine. Phosphoenolpyruvate + UDP-N-acetyl-alpha-D-glucosamine <=> UDP-N-acetyl-3-(1-carboxyvinyl)-D-glucosamine + Orthophosphate (R00660, EC 2.5.1.7). Catalysed by UDP-N-acetylglucosamine 1-carboxyvinyltransferase: murA (PMYSY11_3703).
(6) UDP-N-acetyl-3-(1-carboxyvinyl)-D-glucosamine => UDP-N-acetylmuramate. UDP-N-acetylmuramate + NAD+ <=> UDP-N-acetyl-3-(1-carboxyvinyl)-D-glucosamine + NADH + H+ (R03191, EC 1.3.1.98). Catalysed by UDP-N-acetylmuramate dehydrogenase: murB (PMYSY11_2760). Alternatively: UDP-N-acetylmuramate + NADP+ <=> UDP-N-acetyl-3-(1-carboxyvinyl)-D-glucosamine + NADPH + H+ (R03192, EC 1.3.1.98). Catalysed by UDP-N-acetylmuramate dehydrogenase: murB.

[CMP-KDO biosynthesis, ribulose-5P => CMP-KDO (module M00063, complete in this genome)]
(1) D-Ribulose 5-phosphate => D-Arabinose 5-phosphate. D-Arabinose 5-phosphate <=> D-Ribulose 5-phosphate (R01530, EC 5.3.1.13). Catalysed by arabinose-5-phosphate isomerase: kdsD (PMYSY11_3710).
(2) D-Arabinose 5-phosphate => 3-Deoxy-D-manno-octulosonate 8-phosphate. 3-Deoxy-D-manno-octulosonate 8-phosphate + Orthophosphate <=> Phosphoenolpyruvate + D-Arabinose 5-phosphate + H2O (R03254, EC 2.5.1.55). Catalysed by 2-dehydro-3-deoxyphosphooctonate aldolase (KDO 8-P synthase): kdsA (PMYSY11_3251).
(3) 3-Deoxy-D-manno-octulosonate 8-phosphate => 3-Deoxy-D-manno-octulosonate. 3-Deoxy-D-manno-octulosonate 8-phosphate + H2O <=> 3-Deoxy-D-manno-octulosonate + Orthophosphate (R03350, EC 3.1.3.45). Catalysed by 3-deoxy-D-manno-octulosonate 8-phosphate phosphatase (KDO 8-P phosphatase): kdsC (PMYSY11_3711).
(4) 3-Deoxy-D-manno-octulosonate => CMP-3-deoxy-D-manno-octulosonate. CTP + 3-Deoxy-D-manno-octulosonate <=> Diphosphate + CMP-3-deoxy-D-manno-octulosonate (R03351, EC 2.7.7.38). Catalysed by 3-deoxy-manno-octulosonate cytidylyltransferase (CMP-KDO synthetase): kdsB (PMYSY11_2762).

[dTDP-L-Rha biosynthesis, Glc-1P => dTDP-L-Rha (module M00793, complete in this genome)]
(1) D-Glucose 1-phosphate => dTDP-glucose. dTTP + D-Glucose 1-phosphate <=> Diphosphate + dTDP-glucose (R02328, EC 2.7.7.24). Catalysed by glucose-1-phosphate thymidylyltransferase: rffH (PMYSY11_1879).
(2) dTDP-glucose => dTDP-4-oxo-6-deoxy-D-glucose. dTDP-glucose <=> dTDP-4-oxo-6-deoxy-D-glucose + H2O (R06513, EC 4.2.1.46). Catalysed by dTDP-glucose 4,6-dehydratase: rffG (PMYSY11_1880).
(3) dTDP-4-oxo-6-deoxy-D-glucose <=> dTDP-4-dehydro-beta-L-rhamnose (R06514, EC 5.1.3.13). Catalysed by dTDP-4-dehydrorhamnose 3,5-epimerase: rfbC (PMYSY11_1878).
(4) dTDP-4-dehydro-beta-L-rhamnose => dTDP-L-rhamnose. dTDP-L-rhamnose + NADP+ <=> dTDP-4-dehydro-beta-L-rhamnose + NADPH + H+ (R02777, EC 1.1.1.133). Catalysed by dTDP-4-dehydrorhamnose reductase: PMYSY11_0739, rfbD (PMYSY11_1877).

[UDP-L-FucNAc biosynthesis, UDP-GlcNAc => UDP-L-FucNAc (module M00923, complete in this genome)]
(1) UDP-N-acetyl-alpha-D-glucosamine => UDP-2-acetamido-2,6-dideoxy-beta-L-arabino-hexos-4-ulose. UDP-N-acetyl-alpha-D-glucosamine <=> UDP-2-acetamido-2,6-dideoxy-beta-L-arabino-hexos-4-ulose + H2O (R09697, EC 4.2.1.115). Catalysed by UDP-N-acetylglucosamine 4,6-dehydratase: capD (PMYSY11_1867).
(2) UDP-2-acetamido-2,6-dideoxy-beta-L-arabino-hexos-4-ulose <=> UDP-2-acetamido-2,6-dideoxy-beta-L-lyxo-4-hexulose (R12553, EC 1.1.1.367). Catalysed by UDP-2-acetamido-2,6-beta-L-arabino-hexul-4-ose reductase: wbjC (PMYSY11_1868).
(3) UDP-2-acetamido-2,6-dideoxy-beta-L-lyxo-4-hexulose => UDP-2-acetamido-2,6-dideoxy-beta-L-talose. UDP-2-acetamido-2,6-dideoxy-beta-L-lyxo-4-hexulose + NADPH + H+ <=> UDP-2-acetamido-2,6-dideoxy-beta-L-talose + NADP+ (R12552, EC 1.1.1.367). Catalysed by UDP-2-acetamido-2,6-beta-L-arabino-hexul-4-ose reductase: wbjC.
(4) UDP-2-acetamido-2,6-dideoxy-beta-L-talose <=> UDP-N-acetyl-beta-L-fucosamine (R10676, EC 5.1.3.28). Catalysed by UDP-N-acetyl-L-fucosamine synthase: PMYSY11_1869.

[UDP-MurNAc biosynthesis, anhMurNAc => UDP-MurNAc (module M00996, complete in this genome)]
(1) 1,6-Anhydro-N-acetyl-beta-muramate => N-Acetylmuramic acid 6-phosphate. ATP + 1,6-Anhydro-N-acetyl-beta-muramate + H2O <=> ADP + N-Acetylmuramic acid 6-phosphate (R12755, EC 2.7.1.170). Catalysed by anhydro-N-acetylmuramic acid kinase: anmK (PMYSY11_0679).
(2) N-Acetylmuramic acid 6-phosphate => N-Acetylmuramate. N-Acetylmuramic acid 6-phosphate + H2O <=> N-Acetylmuramate + Orthophosphate (R11785, EC 3.1.3.105). Catalysed by N-acetyl-D-muramate 6-phosphate phosphatase: mupP (PMYSY11_1848).
(3) N-Acetylmuramate => N-Acetylmuramic acid alpha-1-phosphate. N-Acetylmuramate + ATP <=> N-Acetylmuramic acid alpha-1-phosphate + ADP (R11024, EC 2.7.1.221). Catalysed by N-acetylmuramate 1-kinase: amgK (PMYSY11_0654).
(4) N-Acetylmuramic acid alpha-1-phosphate => UDP-N-acetylmuramate. N-Acetylmuramic acid alpha-1-phosphate + UTP <=> UDP-N-acetylmuramate + Diphosphate (R11025, EC 2.7.7.99). Catalysed by N-acetyl-alpha-D-muramate 1-phosphate uridylyltransferase: murU (PMYSY11_0655).

[UDP-Glc biosynthesis, Glc => UDP-Glc (module M00549, complete in this genome)]
(1) alpha-D-Glucose => alpha-D-Glucose 6-phosphate. ATP + alpha-D-Glucose <=> ADP + alpha-D-Glucose 6-phosphate (R01786, EC 2.7.1.2). Catalysed by glucokinase: glk (PMYSY11_1916).
(2) alpha-D-Glucose 6-phosphate => D-Glucose 1-phosphate. D-Glucose 1-phosphate <=> alpha-D-Glucose 6-phosphate (R00959, EC 5.4.2.2). Catalysed by phosphomannomutase / phosphoglucomutase: PMYSY11_4285.
(3) D-Glucose 1-phosphate => UDP-glucose. UTP + D-Glucose 1-phosphate <=> Diphosphate + UDP-glucose (R00289, EC 2.7.7.9). Catalysed by UTP--glucose-1-phosphate uridylyltransferase: galU (PMYSY11_2230).

[GDP-Man biosynthesis, Fru-6P => GDP-Man (module M01000, complete in this genome)]
(1) D-Fructose 6-phosphate <=> D-Mannose 6-phosphate. D-Mannose 6-phosphate <=> D-Fructose 6-phosphate (R00772, EC 5.3.1.8). Catalysed by mannose-1-phosphate guanylyltransferase / mannose-6-phosphate isomerase: xanB (PMYSY11_0091).
(2) D-Mannose 6-phosphate <=> D-Mannose 1-phosphate (R01818, EC 5.4.2.8). Catalysed by phosphomannomutase / phosphoglucomutase: PMYSY11_4285.
(3) D-Mannose 1-phosphate => GDP-mannose. GTP + D-Mannose 1-phosphate <=> Diphosphate + GDP-mannose (R00885, EC 2.7.7.13). Catalysed by mannose-1-phosphate guanylyltransferase / mannose-6-phosphate isomerase: xanB.

[ADP-LDmanHep biosynthesis, sedoheptulose-7P => ADP-LDmanHep (module M00064, partly present)]
(1) Sedoheptulose 7-phosphate <=> D-glycero-beta-D-manno-Heptose 7-phosphate (R05645, EC 5.3.1.28). Catalysed by D-sedoheptulose 7-phosphate isomerase: diaA (PMYSY11_1105), lpcA (PMYSY11_2854).
(2) D-glycero-beta-D-manno-Heptose 7-phosphate => D-glycero-beta-D-manno-Heptose 1,7-bisphosphate. ATP + D-glycero-beta-D-manno-Heptose 7-phosphate <=> ADP + D-glycero-beta-D-manno-Heptose 1,7-bisphosphate (R05646, EC 2.7.1.167). Catalysed by D-beta-D-heptose 7-phosphate kinase / D-beta-D-heptose 1-phosphate adenosyltransferase: rfaE (PMYSY11_4060).
(3) D-glycero-beta-D-manno-Heptose 1,7-bisphosphate => D-glycero-beta-D-manno-Heptose 1-phosphate. D-glycero-beta-D-manno-Heptose 1,7-bisphosphate + H2O <=> D-glycero-beta-D-manno-Heptose 1-phosphate + Orthophosphate (R05647, EC 3.1.3.82). Catalysed by D-glycero-D-manno-heptose 1,7-bisphosphate phosphatase: gmhB (PMYSY11_0011).
(4) D-glycero-beta-D-manno-Heptose 1-phosphate => ADP-D-glycero-beta-D-manno-heptose. ATP + D-glycero-beta-D-manno-Heptose 1-phosphate <=> Diphosphate + ADP-D-glycero-beta-D-manno-heptose (R05644, EC 2.7.7.70). Catalysed by D-beta-D-heptose 7-phosphate kinase / D-beta-D-heptose 1-phosphate adenosyltransferase: rfaE.
(5) ADP-D-glycero-beta-D-manno-heptose => ADP-L-glycero-beta-D-manno-heptose. Reaction R05176.

[GDP-DDmanHep biosynthesis, sedoheptulose-7P => GDP-DDmanHep (module M01028, partly present)]
(1) Sedoheptulose 7-phosphate <=> D-glycero-alpha-D-manno-Heptose 7-phosphate (R09769, EC 5.3.1.28). Catalysed by D-sedoheptulose 7-phosphate isomerase: diaA, lpcA.
(2) D-glycero-alpha-D-manno-Heptose 7-phosphate => D-glycero-alpha-D-manno-Heptose 1,7-bisphosphate. Reaction R09770.
(3) D-glycero-alpha-D-manno-Heptose 1,7-bisphosphate => D-glycero-alpha-D-manno-Heptose 1-phosphate. D-glycero-alpha-D-manno-Heptose 1,7-bisphosphate + H2O <=> D-glycero-alpha-D-manno-Heptose 1-phosphate + Orthophosphate (R09771, EC 3.1.3.83). Catalysed by D-glycero-D-manno-heptose 1,7-bisphosphate phosphatase: gmhB.
(4) D-glycero-alpha-D-manno-Heptose 1-phosphate => GDP-D-glycero-alpha-D-manno-heptose. Reaction R09772.

[Further reactions]
  UDP-N-acetyl-alpha-D-glucosamine => UDP-2-acetamido-4-dehydro-2,6-dideoxyglucose. UDP-N-acetyl-alpha-D-glucosamine <=> UDP-2-acetamido-4-dehydro-2,6-dideoxyglucose + H2O (R10266, EC 4.2.1.135). Catalysed by UDP-N-acetylglucosamine 4,6-dehydratase: PMYSY11_1875.
  CDP-4-dehydro-6-deoxy-D-glucose => CDP-4-dehydro-3,6-dideoxy-D-glucose. CDP-4-dehydro-3,6-dideoxy-D-glucose + NAD+ + H2O <=> CDP-4-dehydro-6-deoxy-D-glucose + NADH + H+ (R03391, EC 1.17.1.1). Catalysed by CDP-4-dehydro-6-deoxyglucose reductase, E3: PMYSY11_4203.
  CDP-4-dehydro-6-deoxy-D-glucose => CDP-4-dehydro-3,6-dideoxy-D-glucose. CDP-4-dehydro-3,6-dideoxy-D-glucose + NADP+ + H2O <=> CDP-4-dehydro-6-deoxy-D-glucose + NADPH + H+ (R03392, EC 1.17.1.1). Catalysed by CDP-4-dehydro-6-deoxyglucose reductase, E3: PMYSY11_4203.
  UDP-glucose <=> UDP-alpha-D-galactose (R00291, EC 5.1.3.2). Catalysed by UDP-glucose 4-epimerase: PMYSY11_0076, PMYSY11_0740.
  alpha-D-Glucose 6-phosphate <=> D-Fructose 6-phosphate (R13199, EC 5.3.1.9). Catalysed by glucose-6-phosphate isomerase: pgi (PMYSY11_3650).
  N-Acetyl-D-glucosamine => N-Acetyl-alpha-D-glucosamine 1-phosphate. N-Acetyl-D-glucosamine + ATP <=> N-Acetyl-alpha-D-glucosamine 1-phosphate + ADP (R08968, EC 2.7.1.162, 2.7.1.-). Catalysed by N-acetylmuramate 1-kinase: amgK.

[Modules complete in this genome]
  CMP-KDO biosynthesis, ribulose-5P => CMP-KDO (M00063)
  UDP-Glc biosynthesis, Glc => UDP-Glc (M00549)
  dTDP-L-Rha biosynthesis, Glc-1P => dTDP-L-Rha (M00793)
  UDP-L-FucNAc biosynthesis, UDP-GlcNAc => UDP-L-FucNAc (M00923)
  UDP-GlcNAc biosynthesis, prokaryotes, Fru-6P => UDP-GlcNAc (M00909)
  UDP-MurNAc biosynthesis, Fru-6P => UDP-MurNAc (M00995)
  UDP-MurNAc biosynthesis, anhMurNAc => UDP-MurNAc (M00996)
  GDP-Man biosynthesis, Fru-6P => GDP-Man (M01000)
